Riboflavin metabolism in Clostridium butyricum
Subsystem of Clostridium_butyricum_strain_KNU-L09_SEED_model (Waschina/gapseqEval), a genome-scale metabolic model of Clostridium butyricum. It holds 8 reactions and 6 genes.
The model file names no subsystems; reactions are grouped by the subsystem or pathway that their identifiers have in BiGG, VMH, KEGG or MetaCyc, so a group may be only a fragment of its pathway.

- D-Ribulose5-phosphate => Formate + H+ + 3-4-dihydroxy-2-butanone4-phosphate in the cytosol_0. D ribulose 5 phosphate formate lyase L 3 4 dihydroxybutan 2 one 4 phosphate forming (EC 4.1.99.12), encoded by fig|1492.48.peg.1514 and fig|1492.48.peg.1514.
- 4--1-D-Ribitylamino-5-aminouracil + 3-4-dihydroxy-2-butanone4-phosphate <=> 2 H2O + Phosphate + H+ + 6-7-Dimethyl-8--1-D-ribityllumazine in the cytosol_0. 5 amino 6 D ribitylaminouracil butanedionetransferase (EC 2.5.1.78), encoded by fig|1492.48.peg.1515.
- H+ + 2 6-7-Dimethyl-8--1-D-ribityllumazine => Riboflavin + 4--1-D-Ribitylamino-5-aminouracil in the cytosol_0. 6 7 Dimethyl 8 1 D ribityllumazine 6 7 dimethyl 8 1 D ribityllumazine 2 3 butanediyltransferase (EC 2.5.1.9), encoded by fig|1492.48.peg.1513.
- ATP + Riboflavin <=> ADP + FMN + H+ in the cytosol_0. ATP:riboflavin 5'-phosphotransferase (EC 2.7.1.26), encoded by fig|1492.48.peg.1489 and fig|1492.48.peg.1489.
- ATP + FMN => PPi + FAD in the cytosol_0. ATP:FMN adenylyltransferase (EC 2.7.7.2), encoded by fig|1492.48.peg.1489 and fig|1492.48.peg.1489.
- 3 H2O + GTP => PPi + Formate + 3 H+ + 2,5-Diamino-6-(5'-phosphoribosylamino)-4-pyrimidineone in the cytosol_0. GTP 7 8 8 9 dihydrolase diphosphate forming (EC 3.5.4.25), encoded by fig|1492.48.peg.1514.
- H2O + H+ + 2,5-Diamino-6-(5'-phosphoribosylamino)-4-pyrimidineone => NH3 + 5-Amino-6--5-phosphoribosylaminouracil in the cytosol_0. 2 5 Diamino 6 hydroxy 4 5 phosphoribosylamino pyrimidine 2 aminohydrolase (EC 3.5.4.26), encoded by (fig|1492.48.peg.1512 and fig|1492.48.peg.1512) or fig|1492.48.peg.4124.
- NADP + 5-Amino-6--5-phosphoribitylaminouracil <=> NADPH + H+ + 5-Amino-6--5-phosphoribosylaminouracil in the cytosol_0. 5-amino-6-(5-phosphoribitylamino)uracil:NADP+ 1'-oxidoreductase (EC 1.1.1.193), encoded by fig|1492.48.peg.1512 or fig|1492.48.peg.1512.